# Cardiolipin Biosynthesis CL(a-15:0/18:0/18:2(9Z,11Z)/i-22:0) (SMP0320111)

Organism: Mus musculus
Category: Metabolite Pathway / Metabolic

## Description
Cardiolipin (CL) is an important component of the inner mitochondrial membrane where it constitutes about 20% of the total lipid composition. It is essential for the optimal function of numerous enzymes that are involved in mitochondrial energy metabolism (Wikipedia). Cardiolipin biosynthesis occurs mainly in the mitochondria, but there also exists an alternative synthesis route for CDP-diacylglycerol that takes place in the endoplasmic reticulum. This second route may supplement this pathway. All membrane-localized enzymes are coloured dark green in the image. First, dihydroxyacetone phosphate (or glycerone phosphate) from glycolysis is used by the cytosolic enzyme glycerol-3-phosphate dehydrogenase [NAD(+)] to synthesize sn-glycerol 3-phosphate. Second, the mitochondrial outer membrane enzyme glycerol-3-phosphate acyltransferase esterifies an acyl-group to the sn-1 position of sn-glycerol 3-phosphate to form 1-acyl-sn-glycerol 3-phosphate (lysophosphatidic acid or LPA). Third, the enzyme 1-acyl-sn-glycerol-3-phosphate acyltransferase converts LPA into phosphatidic acid (PA or 1,2-diacyl-sn-glycerol 3-phosphate) by esterifying an acyl-group to the sn-2 position of the glycerol backbone. PA is then transferred to the inner mitochondrial membrane to continue cardiolipin synthesis. Fourth, magnesium-dependent phosphatidate cytidylyltransferase catalyzes the conversion of PA into CDP-diacylglycerol. Fifth, CDP-diacylglycerol--glycerol-3-phosphate 3-phosphatidyltransferase synthesizes phosphatidylglycerophosphate (PGP). Sixth, phosphatidylglycerophosphatase and protein-tyrosine phosphatase dephosphorylates PGP to form phosphatidylglycerol (PG). Last, cardiolipin synthase catalyzes the synthesis of cardiolipin by transferring a phosphatidyl group from a second CDP-diacylglycerol to PG. It requires a divalent metal cation cofactor.

## Reactions among these elements
1. Dihydroxyacetone phosphate + NADH => Glycerol 3-phosphate + NAD; enzyme: Glycerol-3-phosphate dehydrogenase [NAD(+)], cytoplasmic (Gpd1)

## Proteins
Glycerol-3-phosphate dehydrogenase [NAD(+)], cytoplasmic (Gpd1, P13707); Glycerol-3-phosphate dehydrogenase [NAD(+)], cytoplasmic (Gpd1, Q5DTS5); 1-Acyl-sn-glycerol-3-phosphate acyltransferase epsilon (Agpat5, Q9D1E8); 1-acyl-sn-glycerol-3-phosphate acyltransferase epsilon (Agpat5, Q8CGN6); Phosphatidate cytidylyltransferase 2 (Cds2, Q99L43); Phosphatidate cytidylyltransferase 2 (Cds2, Q6NSU1); CDP-diacylglycerol--glycerol-3-phosphate 3-phosphatidyltransferase, mitochondrial (Pgs1, Q8BHF7); CDP-diacylglycerol--glycerol-3-phosphate 3-phosphatidyltransferase, mitochondrial (Pgs1, Q8R4R7); Phosphatidylglycerophosphatase and protein-tyrosine phosphatase 1 (Ptpmt1, Q66GT5); Phosphatidylglycerophosphatase and protein-tyrosine phosphatase 1 (Ptpmt1, Q9D622); Glycerol-3-phosphate acyltransferase; Cardiolipin synthase

## Genes in the diagram
Gpam, Crls1

## Metabolites
Anteisopentadecanoyl-CoA; CDP-DG(18:2(9Z,11Z)/i-22:0); Coenzyme A; Cytidine monophosphate; Cytidine triphosphate; Dihydroxyacetone phosphate; Glycerol 3-phosphate; Hydrogen Ion; NAD; NADH; PG(16:0/16:0); Phosphate; Pyrophosphate; Stearoyl-CoA; Water

## References
PMID 3027100, PMID 3755721, PMID 3015943, PMID 1721057, PMID 16682971, PMID 16141072